One subsystem of AGORA2 Pseudomonas fragi F1794, a genome-scale metabolic model of Pseudomonas fragi F1794, version 2.01: 23 reactions and 20 genes.
Reactions are grouped by the subsystem they have in other AGORA2 strains.

1. ATP synthase (four protons for one ATP), periplasmatic
   ADP [cytoplasm] + 4 H+ [periplasm] + phosphate [cytoplasm] -> ATP [cytoplasm] + H2O [cytoplasm] + 3 H+ [cytoplasm]

2. cytochrome-c oxidase (2 protons), EC 1.9.3.1
   2 Ferrocytochrome C + 2 H+ + 0.5 O2 -> 2 Ferricytochrome c + H2O  (cytoplasm)
   Genes: CJU80_RS02970 or CJU80_RS14875 or CJU80_RS14855 or CJU80_RS02975 or CJU80_RS14870 or CJU80_RS14850 or CJU80_RS14865 or CJU80_RS14845 or CJU80_RS14860 or CJU80_RS14840 or CJU80_RS13285 or CJU80_RS02985

3. cytochrome-c oxidase (H+/e- = 2), periplasmatic
   2 Ferrocytochrome C [cytoplasm] + 6 H+ [cytoplasm] + 0.5 O2 [cytoplasm] -> 2 Ferricytochrome c [cytoplasm] + H2O [cytoplasm] + 4 H+ [periplasm]

4. cytochrome oxidase bd (ubiquinol-8: 2 protons), periplasmatic
   2 H+ [cytoplasm] + 0.5 O2 [cytoplasm] + Ubiquinol-8 [cytoplasm] -> H2O [cytoplasm] + 2 H+ [periplasm] + Ubiquinone-8 [cytoplasm]

5. FMNH2-dependent monooxygenase, EC 1.14.14.5
   Reduced FMN + Isethionic acid + O2 -> FMN + glycolaldehyde + H2O + H+ + Sulfite  (cytoplasm)
   Genes: CJU80_RS03480

6. FMNH2-dependent monooxygenase (methanesulfonate), EC 1.14.14.34, 1.14.14.5, 1.14.14.
   Reduced FMN + methanesulfonate + O2 -> formaldehyde + FMN + H2O + H+ + Sulfite  (cytoplasm)
   Genes: CJU80_RS03480

7. FMNH2-dependent monooxygenase (ethanesulfonate)
   ethanesulfonate + Reduced FMN + O2 -> Acetaldehyde + FMN + H2O + H+ + Sulfite  (cytoplasm)
   Genes: CJU80_RS03480

8. FMNH2-dependent monooxygenase (butanesulfonate), EC 1.14.14.5
   butanesulfonate + Reduced FMN + O2 -> Butanal + FMN + H2O + H+ + Sulfite  (cytoplasm)
   Genes: CJU80_RS03480

9. FMN-dependent monooxygenase (hexanesulfonate)
   Reduced FMN + hexanesulfonate + O2 -> FMN + H2O + H+ + hexanal + Sulfite  (cytoplasm)
   Genes: CJU80_RS03480

10. FMNH2-dependent monooxygenase (sulfoacetate)
   Reduced FMN + O2 + sulfoacetate -> FMN + glyoxylate + H2O + H+ + Sulfite  (cytoplasm)
   Genes: CJU80_RS03480

11. ferredoxin oxidoreductase, EC 1.18.1.2
   Reduced ferredoxin + NADP+ <-> Oxidized ferredoxin + H+ + NADPH  (cytoplasm)
   Genes: CJU80_RS24150 or CJU80_RS09340 or CJU80_RS08595

12. hydrogenase (ubiquinone-8: 2 protons), periplasmatic
   Hydrogen [cytoplasm] + 2 H+ [cytoplasm] + Ubiquinone-8 [cytoplasm] -> 2 H+ [periplasm] + Ubiquinol-8 [cytoplasm]

13. NADH dehydrogenase (ubiquinone-8 ), EC 1.6.5.3
   H+ + NADH + Ubiquinone-8 -> NAD+ + Ubiquinol-8  (cytoplasm)
   Genes: CJU80_RS07110

14. NADH dehydrogenase (ubiquinone-8 & 3.5 protons), periplasmatic
   4.5 H+ [cytoplasm] + NADH [cytoplasm] + Ubiquinone-8 [cytoplasm] -> 3.5 H+ [periplasm] + NAD+ [cytoplasm] + Ubiquinol-8 [cytoplasm]

15. NADH dehydrogenase (demethylmenaquinone-8 & 2.8 protons), periplasmatic
   2-Demethylmenaquinone 8 [cytoplasm] + 3.8 H+ [cytoplasm] + NADH [cytoplasm] -> 2-Demethylmenaquinol 8 [cytoplasm] + 2.8 H+ [periplasm] + NAD+ [cytoplasm]

16. NADH dehydrogenase (demethylmenaquinone-8 & 0 protons), EC 1.6.5.3
   2-Demethylmenaquinone 8 + H+ + NADH -> 2-Demethylmenaquinol 8 + NAD+  (cytoplasm)
   Genes: CJU80_RS07110

17. Nitrate reductase (Ubiquinol-8), periplasmatic
   2 H+ [cytoplasm] + Nitrate [cytoplasm] + Ubiquinol-8 [cytoplasm] -> H2O [cytoplasm] + 2 H+ [periplasm] + Nitrite [cytoplasm] + Ubiquinone-8 [cytoplasm]

18. nitrite Reductase (NADH), EC 1.7.1.15
   5 H+ + 3 NADH + Nitrite -> 2 H2O + 3 NAD+ + Ammonium  (cytoplasm)
   Genes: CJU80_RS12140 and CJU80_RS12145 and CJU80_RS12135

19. Nitrite reductase (NADP), EC 1.7.1.4
   5 H+ + 3 NADPH + Nitrite -> 2 H2O + 3 NADP+ + Ammonium  (cytoplasm)
   Genes: CJU80_RS12145 or CJU80_RS12140

20. cytochrome oxidase bd (menaquinol-8: 2 protons), periplasmatic
   2 H+ [cytoplasm] + Menaquinol 8 [cytoplasm] + 0.5 O2 [cytoplasm] -> H2O [cytoplasm] + 2 H+ [periplasm] + Menaquinone 8 [cytoplasm]

21. NADH dehydrogenase (menaquinone-8 & 0 protons), EC 1.6.5.3
   H+ + Menaquinone 8 + NADH -> Menaquinol 8 + NAD+  (cytoplasm)
   Genes: CJU80_RS07110

22. Nitrate reductase (Menaquinol-8), periplasmatic
   2 H+ [cytoplasm] + Menaquinol 8 [cytoplasm] + Nitrate [cytoplasm] -> H2O [cytoplasm] + 2 H+ [periplasm] + Menaquinone 8 [cytoplasm] + Nitrite [cytoplasm]

23. NADH dehydrogenase (menaquinone-8 & 2 protons), periplasmatic
   3 H+ [cytoplasm] + Menaquinone 8 [cytoplasm] + NADH [cytoplasm] -> 2 H+ [periplasm] + Menaquinol 8 [cytoplasm] + NAD+ [cytoplasm]

Subsystem: Respiration